A KEGG organism pathway
Organism: Mucilaginibacter daejeonensis (Prokaryotes > Bacteria > Bacteroidota > Mucilaginibacter)
Genes are placed on KEGG's reference pathway by orthology. The organism may not use every step.

## Reaction sequence 1
1) Acetyl-CoA + Oxaloacetate <=> Citrate. Citrate + CoA <=> Acetyl-CoA + H2O + Oxaloacetate (R00351, EC 2.3.3.1). Catalysed by citrate synthase: LLH06_06245.
2) Citrate => Isocitrate. Citrate <=> cis-Aconitate + H2O (R01325, EC 4.2.1.3). Catalysed by aconitate hydratase: LLH06_19055. Then: Isocitrate <=> cis-Aconitate + H2O (R01900, EC 4.2.1.3). Catalysed by aconitate hydratase: LLH06_19055. Alternatively: Citrate <=> Isocitrate (R01324, EC 4.2.1.3). Catalysed by aconitate hydratase: LLH06_19055.
3) Isocitrate => 2-Oxoglutarate. Isocitrate + NADP+ <=> Oxalosuccinate + NADPH + H+ (R01899, EC 1.1.1.42). Catalysed by isocitrate dehydrogenase: LLH06_16805. Then: Oxalosuccinate <=> 2-Oxoglutarate + CO2 (R00268, EC 1.1.1.42). Catalysed by isocitrate dehydrogenase: LLH06_16805. Alternatively: Isocitrate + NADP+ <=> 2-Oxoglutarate + CO2 + NADPH + H+ (R00267, EC 1.1.1.42). Catalysed by isocitrate dehydrogenase: LLH06_16805.
4) 2-Oxoglutarate + Enzyme N6-(lipoyl)lysine => [Dihydrolipoyllysine-residue succinyltransferase] S-succinyldihydrolipoyllysine. 2-Oxoglutarate + Thiamin diphosphate <=> 3-Carboxy-1-hydroxypropyl-ThPP + CO2 (R00621, EC 1.2.4.2). Catalysed by 2-oxoglutarate dehydrogenase E1 component: LLH06_05250. Then: 3-Carboxy-1-hydroxypropyl-ThPP + Enzyme N6-(lipoyl)lysine <=> [Dihydrolipoyllysine-residue succinyltransferase] S-succinyldihydrolipoyllysine + Thiamin diphosphate (R03316, EC 1.2.4.2). Catalysed by 2-oxoglutarate dehydrogenase E1 component: LLH06_05250. Alternatively: 2-Oxoglutarate + Enzyme N6-(lipoyl)lysine <=> [Dihydrolipoyllysine-residue succinyltransferase] S-succinyldihydrolipoyllysine + CO2 (R01700, EC 1.2.4.2). Catalysed by 2-oxoglutarate dehydrogenase E1 component: LLH06_05250.
5) [Dihydrolipoyllysine-residue succinyltransferase] S-succinyldihydrolipoyllysine => Succinyl-CoA + Enzyme N6-(dihydrolipoyl)lysine. Succinyl-CoA + Enzyme N6-(dihydrolipoyl)lysine <=> CoA + [Dihydrolipoyllysine-residue succinyltransferase] S-succinyldihydrolipoyllysine (R02570, EC 2.3.1.61). Catalysed by 2-oxoglutarate dehydrogenase E2 component (dihydrolipoamide succinyltransferase): odhB (LLH06_05255), LLH06_13555.
6) Enzyme N6-(dihydrolipoyl)lysine => Enzyme N6-(lipoyl)lysine. Enzyme N6-(dihydrolipoyl)lysine + NAD+ <=> Enzyme N6-(lipoyl)lysine + NADH + H+ (R07618, EC 1.8.1.4). Catalysed by dihydrolipoyl dehydrogenase: lpdA (LLH06_02600), lpdA (LLH06_06780).
7) Succinyl-CoA <=> Succinate. ATP + Succinate + CoA <=> ADP + Orthophosphate + Succinyl-CoA (R00405, EC 6.2.1.5). Catalysed by succinyl-CoA synthetase alpha subunit: sucD (LLH06_16465); succinyl-CoA synthetase beta subunit: sucC (LLH06_15075).
8) Succinate <=> Fumarate. Quinone + Succinate <=> Hydroquinone + Fumarate (R02164, EC 1.3.5.1). Catalysed by succinate dehydrogenase flavoprotein subunit: LLH06_02835; succinate dehydrogenase iron-sulfur subunit: LLH06_02840; succinate dehydrogenase cytochrome b subunit: LLH06_02830.
9) Fumarate <=> (S)-Malate. (S)-Malate <=> Fumarate + H2O (R01082, EC 4.2.1.2). Catalysed by fumarate hydratase, class II: fumC (LLH06_01875).
10) (S)-Malate => Oxaloacetate. (S)-Malate + Quinone <=> Oxaloacetate + Hydroquinone (R00361, EC 1.1.5.4). Catalysed by malate dehydrogenase (quinone): LLH06_14690.

## Reaction sequence 2
1) Glycerone phosphate <=> D-Glyceraldehyde 3-phosphate. D-Glyceraldehyde 3-phosphate <=> Glycerone phosphate (R01015, EC 5.3.1.1). Catalysed by triosephosphate isomerase (TIM): tpiA (LLH06_12290).
2) D-Glyceraldehyde 3-phosphate <=> 3-Phospho-D-glyceroyl phosphate. D-Glyceraldehyde 3-phosphate + Orthophosphate + NAD+ <=> 3-Phospho-D-glyceroyl phosphate + NADH + H+ (R01061, EC 1.2.1.12). Catalysed by glyceraldehyde 3-phosphate dehydrogenase (phosphorylating): gap (LLH06_04915), gap (LLH06_08155).
3) 3-Phospho-D-glyceroyl phosphate <=> 3-Phospho-D-glycerate. ATP + 3-Phospho-D-glycerate <=> ADP + 3-Phospho-D-glyceroyl phosphate (R01512, EC 2.7.2.3). Catalysed by phosphoglycerate kinase: LLH06_04660.
4) 3-Phospho-D-glycerate <=> 2-Phospho-D-glycerate. 2-Phospho-D-glycerate <=> 3-Phospho-D-glycerate (R01518, EC 5.4.2.11, 5.4.2.12). Catalysed by 2,3-bisphosphoglycerate-dependent phosphoglycerate mutase: gpmA (LLH06_13460); 2,3-bisphosphoglycerate-independent phosphoglycerate mutase: gpmI (LLH06_06955).
5) 2-Phospho-D-glycerate <=> Phosphoenolpyruvate. 2-Phospho-D-glycerate <=> Phosphoenolpyruvate + H2O (R00658, EC 4.2.1.11). Catalysed by enolase 1/2/3: eno (LLH06_12865), eno (LLH06_16875).
6) Phosphoenolpyruvate => Pyruvate. ATP + Pyruvate <=> ADP + Phosphoenolpyruvate (R00200, EC 2.7.1.40). Catalysed by pyruvate kinase: pyk (LLH06_20465).

## Reaction sequence 3
1) D-Fructose 6-phosphate + D-Glyceraldehyde 3-phosphate <=> D-Erythrose 4-phosphate + D-Xylulose 5-phosphate (R01067, EC 2.2.1.1). Catalysed by transketolase: LLH06_11295, LLH06_11300.
2) D-Erythrose 4-phosphate + D-Fructose 6-phosphate <=> Sedoheptulose 7-phosphate + D-Glyceraldehyde 3-phosphate. Sedoheptulose 7-phosphate + D-Glyceraldehyde 3-phosphate <=> D-Erythrose 4-phosphate + D-Fructose 6-phosphate (R08575, EC 2.2.1.2). Catalysed by transaldolase: fsa (LLH06_11290).
3) Sedoheptulose 7-phosphate + D-Glyceraldehyde 3-phosphate <=> D-Ribose 5-phosphate + D-Xylulose 5-phosphate (R01641, EC 2.2.1.1). Catalysed by transketolase: LLH06_11295, LLH06_11300.
4) D-Xylulose 5-phosphate <=> D-Ribulose 5-phosphate. D-Ribulose 5-phosphate <=> D-Xylulose 5-phosphate (R01529, EC 5.1.3.1). Catalysed by ribulose-phosphate 3-epimerase: rpe (LLH06_13635).
5) D-Ribulose 5-phosphate <=> D-Ribose 5-phosphate. D-Ribose 5-phosphate <=> D-Ribulose 5-phosphate (R01056, EC 5.3.1.6). Catalysed by ribose 5-phosphate isomerase B: rpiB (LLH06_18810).

## Reaction sequence 4
1) Glycine + Lipoylprotein <=> [Protein]-S8-aminomethyldihydrolipoyllysine + CO2 (R03425, EC 1.4.4.2). Catalysed by glycine cleavage system P protein (glycine dehydrogenase): gcvP (LLH06_00915).
2) [Protein]-S8-aminomethyldihydrolipoyllysine + Tetrahydrofolate <=> Dihydrolipoylprotein + 5,10-Methylenetetrahydrofolate + Ammonia (R04125, EC 2.1.2.10). Catalysed by glycine cleavage system T protein (aminomethyltransferase): gcvT (LLH06_20270).
3) Dihydrolipoylprotein => Lipoylprotein. Dihydrolipoylprotein + NAD+ <=> Lipoylprotein + NADH + H+ (R03815, EC 1.8.1.4). Catalysed by dihydrolipoyl dehydrogenase: lpdA.
4) From the substrate of step 2: Glycine + Tetrahydrofolate => Ammonia + 5,10-Methylenetetrahydrofolate. Glycine + Tetrahydrofolate + NAD+ <=> 5,10-Methylenetetrahydrofolate + Ammonia + CO2 + NADH + H+ (R01221, EC 1.4.1.27). Catalysed by glycine cleavage system P protein (glycine dehydrogenase): gcvP; dihydrolipoyl dehydrogenase: lpdA; glycine cleavage system T protein (aminomethyltransferase): gcvT; glycine cleavage system H protein: gcvH (LLH06_18770).

## Reaction sequence 5
1) Acetyl-CoA <=> Acetyl phosphate. Acetyl-CoA + Orthophosphate <=> CoA + Acetyl phosphate (R00230, EC 2.3.1.8). Catalysed by phosphate acetyltransferase: pta (LLH06_17660).
2) Acetyl phosphate <=> Acetate. ATP + Acetate <=> ADP + Acetyl phosphate (R00315, EC 2.7.2.1). Catalysed by acetate kinase: LLH06_17670.

## Reaction sequence 6 (genes listed for only part of it)
1) CO2 + D-Ribulose 1,5-bisphosphate => 3-Phospho-D-glycerate. Reaction R00024. No gene is listed for this step.
2) 3-Phospho-D-glycerate <=> 3-Phospho-D-glyceroyl phosphate. Reaction R01512 (LLH06_04660), as in step 3 of reaction sequence 2.
3) 3-Phospho-D-glyceroyl phosphate <=> D-Glyceraldehyde 3-phosphate. Reaction R01061 (gap), as in step 2 of reaction sequence 2.
4) D-Glyceraldehyde 3-phosphate <=> Glycerone phosphate. Reaction R01015 (tpiA), as in step 1 of reaction sequence 2.
5) D-Glyceraldehyde 3-phosphate + Glycerone phosphate <=> D-Fructose 1,6-bisphosphate. D-Fructose 1,6-bisphosphate <=> Glycerone phosphate + D-Glyceraldehyde 3-phosphate (R01068, EC 4.1.2.13). Catalysed by fructose-bisphosphate aldolase, class II: fbaA (LLH06_14060); fructose-bisphosphate aldolase, class I: LLH06_17195.
6) D-Fructose 1,6-bisphosphate => D-Fructose 6-phosphate. D-Fructose 1,6-bisphosphate + H2O <=> D-Fructose 6-phosphate + Orthophosphate (R00762, EC 3.1.3.11). Catalysed by fructose-1,6-bisphosphatase I: fbp (LLH06_16205).
7) D-Fructose 6-phosphate + D-Glyceraldehyde 3-phosphate <=> D-Erythrose 4-phosphate + D-Xylulose 5-phosphate. Reaction R01067 (LLH06_11295, LLH06_11300), as in step 1 of reaction sequence 3.
8) D-Erythrose 4-phosphate + Glycerone phosphate => Sedoheptulose 1,7-bisphosphate. Sedoheptulose 1,7-bisphosphate <=> Glycerone phosphate + D-Erythrose 4-phosphate (R01829, EC 4.1.2.13). Catalysed by fructose-bisphosphate aldolase, class II: fbaA; fructose-bisphosphate aldolase, class I: LLH06_17195.
9) From the product of step 7: D-Erythrose 4-phosphate + D-Fructose 6-phosphate <=> Sedoheptulose 7-phosphate + D-Glyceraldehyde 3-phosphate. Reaction R08575 (fsa), as in step 2 of reaction sequence 3.
10) From the product of step 8: Sedoheptulose 1,7-bisphosphate => Sedoheptulose 7-phosphate. Reaction R01845. No gene is listed for this step.
11) Sedoheptulose 7-phosphate + D-Glyceraldehyde 3-phosphate <=> D-Ribose 5-phosphate + D-Xylulose 5-phosphate. Reaction R01641 (LLH06_11295, LLH06_11300), as in step 3 of reaction sequence 3.
12) D-Ribose 5-phosphate <=> D-Ribulose 5-phosphate. Reaction R01056 (rpiB), as in step 5 of reaction sequence 3.
13) From the product of step 11: D-Xylulose 5-phosphate <=> D-Ribulose 5-phosphate. Reaction R01529 (rpe), as in step 4 of reaction sequence 3.
14) D-Ribulose 5-phosphate => D-Ribulose 1,5-bisphosphate. Reaction R01523. No gene is listed for this step.

## Reaction sequence 7 (genes listed for only part of it)
1) alpha-D-Glucose => alpha-D-Glucose 6-phosphate. Reaction R01786 or R02189 or R09085. No gene is listed for this step.
2) alpha-D-Glucose 6-phosphate <=> D-Fructose 6-phosphate (R13199, EC 5.3.1.9). Catalysed by glucose-6-phosphate isomerase: pgi (LLH06_03035).
3) D-Fructose 6-phosphate => D-Fructose 1,6-bisphosphate. ATP + D-Fructose 6-phosphate <=> ADP + D-Fructose 1,6-bisphosphate (R00756, EC 2.7.1.11). Catalysed by 6-phosphofructokinase 1: pfkA (LLH06_02955), pfkA (LLH06_04195); 6-phosphofructokinase 2: LLH06_17190.
4) D-Fructose 1,6-bisphosphate <=> Glycerone phosphate + D-Glyceraldehyde 3-phosphate. Reaction R01068 (fbaA, LLH06_17195), as in step 5 of reaction sequence 6.
5) Glycerone phosphate <=> D-Glyceraldehyde 3-phosphate. Reaction R01015 (tpiA), as in step 1 of reaction sequence 2.
6) D-Glyceraldehyde 3-phosphate <=> 3-Phospho-D-glyceroyl phosphate. Reaction R01061 (gap), as in step 2 of reaction sequence 2.
7) 3-Phospho-D-glyceroyl phosphate <=> 3-Phospho-D-glycerate. Reaction R01512 (LLH06_04660), as in step 3 of reaction sequence 2.
8) 3-Phospho-D-glycerate <=> 2-Phospho-D-glycerate. Reaction R01518 (gpmA, gpmI), as in step 4 of reaction sequence 2.
9) 2-Phospho-D-glycerate <=> Phosphoenolpyruvate. Reaction R00658 (eno), as in step 5 of reaction sequence 2.
10) Phosphoenolpyruvate => Pyruvate. Reaction R00200 (pyk), as in step 6 of reaction sequence 2.

## Reaction sequence 8 (genes listed for only part of it)
1) D-Gluconic acid => 2-Dehydro-3-deoxy-D-gluconate. Reaction R01538. No gene is listed for this step.
2) 2-Dehydro-3-deoxy-D-gluconate => 2-Dehydro-3-deoxy-6-phospho-D-gluconate. ATP + 2-Dehydro-3-deoxy-D-gluconate <=> ADP + 2-Dehydro-3-deoxy-6-phospho-D-gluconate (R01541, EC 2.7.1.45). Catalysed by 2-dehydro-3-deoxygluconokinase: LLH06_01680.
3) 2-Dehydro-3-deoxy-6-phospho-D-gluconate <=> D-Glyceraldehyde 3-phosphate + Pyruvate (R05605, EC 4.1.2.14). Catalysed by 2-dehydro-3-deoxyphosphogluconate aldolase / (4S)-4-hydroxy-2-oxoglutarate aldolase: LLH06_01675.
4) D-Glyceraldehyde 3-phosphate <=> 3-Phospho-D-glyceroyl phosphate. Reaction R01061 (gap), as in step 2 of reaction sequence 2.
5) 3-Phospho-D-glyceroyl phosphate <=> 3-Phospho-D-glycerate. Reaction R01512 (LLH06_04660), as in step 3 of reaction sequence 2.

## Reaction sequence 9 (genes listed for only part of it)
1) 3-Phospho-D-glycerate => 3-Phosphonooxypyruvate. 3-Phospho-D-glycerate + NAD+ <=> 3-Phosphonooxypyruvate + NADH + H+ (R01513, EC 1.1.1.95). Catalysed by D-3-phosphoglycerate dehydrogenase / 2-oxoglutarate reductase: LLH06_13625, LLH06_17875, LLH06_18865.
2) 3-Phosphonooxypyruvate => O-Phospho-L-serine. O-Phospho-L-serine + 2-Oxoglutarate <=> 3-Phosphonooxypyruvate + L-Glutamate (R04173, EC 2.6.1.52). Catalysed by phosphoserine aminotransferase: serC (LLH06_13630).
3) O-Phospho-L-serine => L-Serine. Reaction R00582. No gene is listed for this step.

## Reaction sequence 10 (genes listed for only part of it)
1) Phosphoenolpyruvate => Oxaloacetate. Orthophosphate + Oxaloacetate <=> H2O + Phosphoenolpyruvate + CO2 (R00345, EC 4.1.1.31). Catalysed by phosphoenolpyruvate carboxylase: LLH06_09715.
2) Oxaloacetate <=> (S)-Malate. Reaction R00343. No gene is listed for this step.
3) (S)-Malate <=> Pyruvate + CO2. (S)-Malate + NADP+ <=> Pyruvate + CO2 + NADPH + H+ (R00216, EC 1.1.1.40). Catalysed by malate dehydrogenase (oxaloacetate-decarboxylating)(NADP+): LLH06_05070.
4) Pyruvate => Phosphoenolpyruvate. Reaction R00206. No gene is listed for this step.

## Further reactions
Acetyl-CoA => Malonyl-CoA. ATP + Acetyl-CoA + HCO3- <=> ADP + Orthophosphate + Malonyl-CoA (R00742, EC 6.4.1.2). Catalysed by acetyl-CoA carboxylase, biotin carboxylase subunit: accC (LLH06_18820); acetyl-CoA carboxylase carboxyl transferase subunit alpha: LLH06_03900; acetyl-CoA carboxylase carboxyl transferase subunit beta: accD (LLH06_14065); acetyl-CoA carboxylase biotin carboxyl carrier protein: accB (LLH06_18825).
Hydrogen peroxide => Oxygen. 2 Hydrogen peroxide <=> Oxygen + 2 H2O (R00009, EC 1.11.1.6). Catalysed by catalase: LLH06_04100.
Glycine => L-Serine. 5,10-Methylenetetrahydrofolate + Glycine + H2O <=> Tetrahydrofolate + L-Serine (R00945, EC 2.1.2.1). Catalysed by glycine hydroxymethyltransferase: LLH06_18545.
D-Glucono-1,5-lactone 6-phosphate => 6-Phospho-D-gluconate. D-Glucono-1,5-lactone 6-phosphate + H2O <=> 6-Phospho-D-gluconate (R02035, EC 3.1.1.31). Catalysed by 6-phosphogluconolactonase: LLH06_17780, LLH06_17785.
Acetate => Acetyl-CoA. ATP + Acetate + CoA <=> AMP + Diphosphate + Acetyl-CoA (R00235, EC 6.2.1.1). Catalysed by acetyl-CoA synthetase: acs (LLH06_02355).
10-Formyltetrahydrofolate => 5,10-Methenyltetrahydrofolate. 5,10-Methenyltetrahydrofolate + H2O <=> 10-Formyltetrahydrofolate + H+ (R01655, EC 3.5.4.9). Catalysed by methylenetetrahydrofolate dehydrogenase (NADP+) / methenyltetrahydrofolate cyclohydrolase: LLH06_08755.
5,10-Methenyltetrahydrofolate => 5,10-Methylenetetrahydrofolate. 5,10-Methylenetetrahydrofolate + NADP+ <=> 5,10-Methenyltetrahydrofolate + NADPH (R01220, EC 1.5.1.5). Catalysed by methylenetetrahydrofolate dehydrogenase (NADP+) / methenyltetrahydrofolate cyclohydrolase: LLH06_08755.
5,10-Methylenetetrahydrofolate => 5-Methyltetrahydrofolate. 5-Methyltetrahydrofolate + NAD+ <=> 5,10-Methylenetetrahydrofolate + NADH + H+ (R07168, EC 1.5.1.54). Catalysed by methylenetetrahydrofolate reductase (NADH): metF (LLH06_01325).
L-Serine => O-Acetyl-L-serine. L-Serine + Acetyl-CoA <=> O-Acetyl-L-serine + CoA (R00586, EC 2.3.1.30). Catalysed by serine O-acetyltransferase: LLH06_08890, LLH06_14495.
D-Ribose 5-phosphate <=> 5-Phospho-alpha-D-ribose 1-diphosphate. ATP + D-Ribose 5-phosphate <=> AMP + 5-Phospho-alpha-D-ribose 1-diphosphate (R01049, EC 2.7.6.1). Catalysed by ribose-phosphate pyrophosphokinase: prs (LLH06_04225), LLH06_04595.
2-Oxoglutarate <=> L-Glutamate. L-Glutamate + NADP+ + H2O <=> 2-Oxoglutarate + Ammonia + NADPH + H+ (R00248, EC 1.4.1.3). Catalysed by glutamate dehydrogenase (NAD(P)+): LLH06_13900.
Pyruvate => Acetyl-CoA. Pyruvate + CoA + NAD+ <=> Acetyl-CoA + CO2 + NADH + H+ (R00209, EC 1.2.1.104). Catalysed by pyruvate dehydrogenase E1 component subunit alpha: pdhA (LLH06_19860); pyruvate dehydrogenase E1 component subunit beta: LLH06_02005; dihydrolipoyl dehydrogenase: lpdA; pyruvate dehydrogenase E2 component (dihydrolipoyllysine-residue acetyltransferase): LLH06_19855.
D-Glyceraldehyde 3-phosphate => 3-Phospho-D-glycerate. D-Glyceraldehyde 3-phosphate + NADP+ + H2O <=> 3-Phospho-D-glycerate + NADPH + H+ (R01058, EC 1.2.1.9). Catalysed by glyceraldehyde-3-phosphate dehydrogenase (NADP+): LLH06_01665.
2-Oxoglutarate => Succinyl-CoA. 2-Oxoglutarate + CoA + NAD+ <=> Succinyl-CoA + CO2 + NADH + H+ (R08549, EC 1.2.1.105). Catalysed by 2-oxoglutarate dehydrogenase E1 component: LLH06_05250; dihydrolipoyl dehydrogenase: lpdA; 2-oxoglutarate dehydrogenase E2 component (dihydrolipoamide succinyltransferase): odhB, LLH06_13555.
alpha-D-Glucose 6-phosphate <=> beta-D-Fructose 6-phosphate (R02740, EC 5.3.1.9). Catalysed by glucose-6-phosphate isomerase: pgi.
L-Serine => Ammonia + Pyruvate. L-Serine <=> Pyruvate + Ammonia (R00220, EC 4.3.1.17, 4.3.1.19). Catalysed by L-serine dehydratase: LLH06_05125; threonine dehydratase: ilvA (LLH06_05660).
Formaldehyde => Formate. Formaldehyde + NAD+ + H2O <=> Formate + NADH + H+ (R00604, EC 1.2.1.46). Catalysed by glutathione-independent formaldehyde dehydrogenase: LLH06_13050.
Formaldehyde => Formate. S-(Hydroxymethyl)glutathione + NAD+ <=> S-Formylglutathione + NADH + H+ (R06983, EC 1.1.1.284). Catalysed by S-(hydroxymethyl)glutathione dehydrogenase / alcohol dehydrogenase: LLH06_07330.
Links beta-D-Glucose and D-Glucono-1,5-lactone. beta-D-Glucose + NAD+ <=> D-Glucono-1,5-lactone + NADH + H+ (R01520, EC 1.1.1.47). Catalysed by glucose 1-dehydrogenase: LLH06_01260, LLH06_09945.
D-Glucono-1,5-lactone => D-Gluconic acid. D-Glucono-1,5-lactone + H2O <=> D-Gluconic acid (R01519, EC 3.1.1.17). Catalysed by gluconolactonase: LLH06_09910.
Links beta-D-Glucose and D-Glucono-1,5-lactone. beta-D-Glucose + NADP+ <=> D-Glucono-1,5-lactone + NADPH + H+ (R01521, EC 1.1.1.47). Catalysed by glucose 1-dehydrogenase: LLH06_01260, LLH06_09945.

The pathway described above: Carbon metabolism - Mucilaginibacter daejeonensis
KEGG pathway mdj01200
Class: Pathway map

Carbon metabolism is the most basic aspect of life. This map presents an overall view of central carbon metabolism, where the number of carbons is shown for each compound denoted by a circle, excluding a cofactor (CoA, CoM, THF, or THMPT) that is replaced by an asterisk. The map contains carbon utilization pathways of glycolysis (map00010), pentose phosphate pathway (map00030), and citrate cycle (map00020), and six known carbon fixation pathways (map00710 and map00720) as well as some pathways of methane metabolism (map00680). The six carbon fixation pathways are: (1) reductive pentose phosphate cycle (Calvin cycle) in plants and cyanobacteria that perform oxygenic photosynthesis, (2) reductive citrate cycle in photosynthetic green sulfur bacteria and some chemolithoautotrophs, (3) 3-hydroxypropionate bi-cycle in photosynthetic green nonsulfur bacteria, two variants of 4-hydroxybutyrate pathways in Crenarchaeota called (4) hydroxypropionate-hydroxybutyrate cycle and (5) dicarboxylate-hydroxybutyrate cycle, and (6) reductive acetyl-CoA pathway in methanogenic bacteria.

## Modules complete in this genome
Citrate cycle, first carbon oxidation, oxaloacetate => 2-oxoglutarate (M00010)
Citrate cycle, second carbon oxidation, 2-oxoglutarate => oxaloacetate (M00011)
Glycolysis, core module involving three-carbon compounds (M00002)
PRPP biosynthesis, ribose-5P => PRPP (M00005)
Pentose phosphate pathway, non-oxidative phase, fructose-6P => ribose-5P (M00007)
Citrate cycle (TCA cycle, Krebs cycle) (M00009)
Glycine cleavage system (M00621)
Phosphate acetyltransferase-acetate kinase pathway, acetyl-CoA => acetate (M00579)
Pyruvate oxidation, pyruvate => acetyl-CoA (M00307)
